filtered-Reactions.tbl (DriesClose/Validation-PaRMMoSaHN): poly(glycerol phosphate) wall teichoic acid biosynthesis
Organism: an organism or community that the file does not name
4 reactions and 2 genes.

reaction | equation | compartment | EC | gene rule | PMID
UDP-N-acetyl-D-glucosamine 2-epimerase | H2O + UDP-N-acetylglucosamine => UDP + N-Acetyl-D-mannosamine | cytosol | 5.1.3.14 | EABAIN_06810 | -
UDP-N-acetyl-D-glucosamine 2-epimerase | UDP-N-acetylglucosamine <=> UDP-N-acetyl-D-mannosamine | cytosol | 5.1.3.14 | EABAIN_06810 | -
N-acetyl-D-mannosamine N-acetylmannosaminohydrolase | H2O + UDP-N-acetyl-D-mannosamine => UDP + N-Acetyl-D-mannosamine | cytosol | 5.1.3.14 | EABAIN_06810 | -
UDP-N-acetyl-D-glucosamine:undecaprenyl-phosphate N-acetyl-D-glucosamine phosphotransferase | UDP-N-acetylglucosamine + Undecaprenylphosphate <=> UMP + Undecaprenyl diphospho N-acetyl-glucosamine | cytosol | 2.7.8.33 | EABAIN_09780 | -

Genes: EABAIN_06810, EABAIN_09780